Inositol phosphate metabolism in an organism or community that the file does not name
Subsystem of TBE6-bin-05_model_KBase_model (celawson87/reverseEcology), a genome-scale metabolic model of an organism or community that the file does not name. It holds 3 reactions and 3 genes.
The model file names no subsystems; reactions are grouped by the subsystem or pathway that their identifiers have in BiGG, VMH, KEGG or MetaCyc, so a group may be only a fragment of its pathway.

1. 1D myo Inositol 1 phosphate phosphohydrolase (rxn00881_c0), EC 3.1.3.25
   H2O + Inositol 1-phosphate → Phosphate + L-Inositol  (cytosol_0)
   Genes: TBE6-bin-05.genome.CDS.2224

2. myo inositol hexakisphosphate 4 phosphohydrolase (rxn02418_c0), EC 3.1.3.26, 3.1.3.62
   H2O + Phytate ⇌ Phosphate + H+ + Inositol 1,2,3,5,6-pentakisphosphate  (cytosol_0)
   Genes: TBE6-bin-05.genome.CDS.2802 or TBE6-bin-05.genome.CDS.2365

3. 1D myo Inositol 4 phosphate phosphohydrolase (rxn00882_c0), EC 3.1.3.25
   H2O + Inositol 4-phosphate → Phosphate + L-Inositol  (cytosol_0)
   Genes: TBE6-bin-05.genome.CDS.2224

Genes: TBE6-bin-05.genome.CDS.2224, TBE6-bin-05.genome.CDS.2802, TBE6-bin-05.genome.CDS.2365